# Vitamin B6 metabolism - Pseudoalteromonas sp. JSTW
KEGG pathway psjs00750
Organism: Pseudoalteromonas sp. JSTW (Prokaryotes > Bacteria > other Gammaproteobacteria > Pseudoalteromonas)
Projected from a reference pathway through KEGG orthologs, so not all of it need apply to this organism.
Only part of this genome's gene assignments is listed here.
Class: Metabolism > Metabolism of cofactors and vitamins

[Pyridoxal phosphate biosynthesis, erythrose-4P => pyridoxal-P (module M00124, complete in this genome)]
1) D-Erythrose 4-phosphate <=> 4-Phospho-D-erythronate. D-Erythrose 4-phosphate + NAD+ + H2O <=> 4-Phospho-D-erythronate + NADH + H+ (R01825, EC 1.2.1.72). Catalysed by D-erythrose 4-phosphate dehydrogenase: epd (GZH31_03410).
2) 4-Phospho-D-erythronate <=> 2-Oxo-3-hydroxy-4-phosphobutanoate. Reaction R04210.
3) 2-Oxo-3-hydroxy-4-phosphobutanoate <=> O-Phospho-4-hydroxy-L-threonine. O-Phospho-4-hydroxy-L-threonine + 2-Oxoglutarate <=> 2-Oxo-3-hydroxy-4-phosphobutanoate + L-Glutamate (R05085, EC 2.6.1.52). Catalysed by phosphoserine aminotransferase: serC (GZH31_07655).
4) O-Phospho-4-hydroxy-L-threonine => 2-Amino-3-oxo-4-phosphonooxybutyrate. O-Phospho-4-hydroxy-L-threonine + NAD+ <=> 2-Amino-3-oxo-4-phosphonooxybutyrate + NADH + H+ (R05681, EC 1.1.1.262). Catalysed by 4-hydroxythreonine-4-phosphate dehydrogenase: pdxA (GZH31_13365).
5) 2-Amino-3-oxo-4-phosphonooxybutyrate => 3-Amino-2-oxopropyl phosphate. 2-Amino-3-oxo-4-phosphonooxybutyrate <=> 3-Amino-2-oxopropyl phosphate + CO2 (R07406, EC 1.1.1.262). Catalysed by 4-hydroxythreonine-4-phosphate dehydrogenase: pdxA.
6) 3-Amino-2-oxopropyl phosphate => Pyridoxine phosphate. 3-Amino-2-oxopropyl phosphate + 1-Deoxy-D-xylulose 5-phosphate <=> Pyridoxine phosphate + Orthophosphate + 2 H2O (R05838, EC 2.6.99.2). Catalysed by pyridoxine 5-phosphate synthase: pdxJ (GZH31_11855).
7) Pyridoxine phosphate => Pyridoxal phosphate. Pyridoxine phosphate + Oxygen <=> Hydrogen peroxide + Pyridoxal phosphate (R00278, EC 1.4.3.5). Catalysed by pyridoxamine 5'-phosphate oxidase: pdxH (GZH31_03775).

[Further reactions]
- O-Phospho-4-hydroxy-L-threonine => 4-Hydroxy-L-threonine. O-Phospho-4-hydroxy-L-threonine + H2O <=> 4-Hydroxy-L-threonine + Orthophosphate (R05086, EC 4.2.3.1). Catalysed by threonine synthase: thrC (GZH31_12530).
- Pyridoxine <=> Pyridoxal. Pyridoxine + Oxygen <=> Pyridoxal + Hydrogen peroxide (R01711, EC 1.4.3.5). Catalysed by pyridoxamine 5'-phosphate oxidase: pdxH.
- Pyridoxamine phosphate => Pyridoxal phosphate. Pyridoxamine phosphate + H2O + Oxygen <=> Pyridoxal phosphate + Ammonia + Hydrogen peroxide (R00277, EC 1.4.3.5). Catalysed by pyridoxamine 5'-phosphate oxidase: pdxH.
- Pyridoxamine <=> Pyridoxal. Pyridoxamine + H2O + Oxygen <=> Pyridoxal + Ammonia + Hydrogen peroxide (R01710, EC 1.4.3.5). Catalysed by pyridoxamine 5'-phosphate oxidase: pdxH.

[Modules complete in this genome]
- Pyridoxal phosphate biosynthesis, erythrose-4P => pyridoxal-P (M00124)
